AGORA 1.03 Enterobacter cancerogenus ATCC 35316: Propanoate metabolism
Organism: Enterobacter cancerogenus ATCC 35316
5 reactions and 10 genes.

1. 2-Methylisocitrate Dehydratase, EC 4.2.1.99
   (Z)-but-2-ene-1,2,3-tricarboxylate + H2O <-> (2S,3R)-3-hydroxybutane-1,2,3-tricarboxylate  (cytosol)
   Genes: 500639.8.peg.1529

2. 2-Oxobutanoate formate lyase, EC 2.3.1, 2.3.1.54
   2-Oxobutanoate + CoA -> Formate + Propanoyl-CoA  (cytosol)
   Genes: 500639.8.peg.2103 or 500639.8.peg.318 or 500639.8.peg.3724 or 500639.8.peg.3724 or 500639.8.peg.653 or 500639.8.peg.760

3. Phosphate acetyltransferase, EC 2.3.1.222, 2.3.1.8
   phosphate + Propanoyl-CoA -> CoA + Propanoyl phosphate  (cytosol)
   Genes: 500639.8.peg.121

4. Propionate kinase, EC 2.7.2.15
   ADP + Propanoyl phosphate <-> ATP + propionate  (cytosol)
   Genes: 500639.8.peg.120 or 500639.8.peg.3725 or 500639.8.peg.3725

5. Acetate Coenzyme A Ligase (ADP-Forming), EC 6.2.1.13
   ATP + CoA + propionate -> ADP + phosphate + Propanoyl-CoA  (cytosol)
   Genes: 500639.8.peg.2381